EMBL GEMs Acaricomes phytoseiuli DSM 14247: Cysteine Metabolism
Organism: Acaricomes phytoseiuli DSM 14247
9 reactions and 9 genes.
The model file names no subsystems; reactions are grouped by the subsystem or pathway that their identifiers have in BiGG, VMH, KEGG or MetaCyc, so a group may be only a fragment of its pathway.

reaction | equation | compartment | EC | gene rule | PMID
Alanyl aminopeptidase (cys-gly) | Cys-Gly + H2O -> L-Cysteine + Glycine | cytosol | 3.4.13.18 | WP_018135833.1 or WP_026174594.1 | -
Cysteine synthase  Thiosulfate | O-Acetyl-L-serine + Reduced thioredoxin + Thiosulfate <-> Acetate + L-Cysteine + H+ + Sulfite + Oxidized thioredoxin | cytosol | 2.5.1.47, 2.5.1.49, 4.2.99.8 | - | -
Sulfate adenyltransferase | ATP + GTP + H2O + Sulfate -> Adenosine 5'-phosphosulfate + GDP + Phosphate + Diphosphate | cytosol | 2.7.7.4 | WP_018134557.1 | -
Adenylyl-sulfate kinase | Adenosine 5'-phosphosulfate + ATP -> ADP + H+ + 3'-Phosphoadenylyl sulfate | cytosol | 2.7.1.25 | WP_018134435.1 | -
Phosphoadenylyl-sulfate reductase (thioredoxin) | 3'-Phosphoadenylyl sulfate + Reduced thioredoxin -> 2 H+ + Adenosine 3',5'-bisphosphate + Sulfite + Oxidized thioredoxin | cytosol | 1.8.4.8 | WP_018134633.1 | -
3',5'-bisphosphate nucleotidase | H2O + Adenosine 3',5'-bisphosphate -> AMP + Phosphate | cytosol | 3.1.3.7 | - | -
Serine O-acetyltransferase | Acetyl-CoA + L-Serine <-> O-Acetyl-L-serine + CoA | cytosol | 2.3.1.30 | WP_018133827.1 | -
Cysteine synthase | O-Acetyl-L-serine + Hydrogen sulfide -> Acetate + L-Cysteine + H+ | cytosol | 2.5.1.65 | WP_018135147.1 or WP_026174476.1 | -
O-acetyl-L-serine sulfhydrylase | O-Acetyl-L-serine + Thiosulfate -> Acetate + S-Sulfo-L-cysteine | cytosol | 2.5.1.47 | WP_018135787.1 | -